Pathway: Biosynthesis of amino acids - Caldimonas brevitalea
KEGG pathway pbh01230
Organism: Caldimonas brevitalea (Prokaryotes > Bacteria > Betaproteobacteria > Caldimonas)
Genes are placed on KEGG's reference pathway by orthology. The organism may not use every step.
Class: Pathway map

This map presents a modular architecture of the biosynthesis pathways of twenty amino acids, which may be viewed as consisting of the core part and its extensions. The core part is the KEGG module for conversion of three-carbon compounds from glyceraldehyde-3P to pyruvate, together with the pathways around serine and glycine. This KEGG module is the most conserved one in the KEGG MODULE database and is found in almost all the completely sequenced genomes. The extensions are the pathways containing the reaction modules RM001, RM033, RM032, and RM002 for biosynthesis of branched-chain amino acids (left) and basic amino acids (bottom), and the pathways for biosynthesis of histidine and aromatic amino acids (top right). It is interesting to note that the so-called essential amino acids that cannot be synthesized in human and other organisms generally appear in these extensions. Furthermore, the bottom extension of basic amino acids appears to be most divergent containing multiple pathways for lysine biosynthesis and multiple gene sets for arginine biosynthesis.

Valine/isoleucine biosynthesis, pyruvate => valine / 2-oxobutanoate => isoleucine (module M00019, complete in this genome)
Step 1: Pyruvate => (S)-2-Acetolactate. (S)-2-Acetolactate + CO2 <=> 2 Pyruvate (R00226, EC 2.2.1.6). Catalysed by acetolactate synthase I/II/III large subunit: AAW51_1803, AAW51_2405, AAW51_2854; acetolactate synthase I/III small subunit: AAW51_1804.
Step 2: (S)-2-Acetolactate <=> 3-Hydroxy-3-methyl-2-oxobutanoic acid (R05071, EC 1.1.1.86). Catalysed by ketol-acid reductoisomerase: ilvC (AAW51_1805).
Step 3: 3-Hydroxy-3-methyl-2-oxobutanoic acid => (R)-2,3-Dihydroxy-3-methylbutanoate. (R)-2,3-Dihydroxy-3-methylbutanoate + NADP+ <=> 3-Hydroxy-3-methyl-2-oxobutanoic acid + NADPH + H+ (R04440, EC 1.1.1.86). Catalysed by ketol-acid reductoisomerase: ilvC.
* Alternative to steps 2-3: (S)-2-Acetolactate => (R)-2,3-Dihydroxy-3-methylbutanoate. (R)-2,3-Dihydroxy-3-methylbutanoate + NADP+ <=> (S)-2-Acetolactate + NADPH + H+ (R04439, EC 1.1.1.86). Catalysed by ketol-acid reductoisomerase: ilvC.
Step 4: (R)-2,3-Dihydroxy-3-methylbutanoate => 3-Methyl-2-oxobutanoic acid. (R)-2,3-Dihydroxy-3-methylbutanoate <=> 3-Methyl-2-oxobutanoic acid + H2O (R04441, EC 4.2.1.9). Catalysed by dihydroxy-acid dehydratase: ilvD (AAW51_1720).
Step 5: 3-Methyl-2-oxobutanoic acid <=> L-Valine. L-Valine + 2-Oxoglutarate <=> 3-Methyl-2-oxobutanoic acid + L-Glutamate (R01214, EC 2.6.1.42). Catalysed by branched-chain amino acid aminotransferase: AAW51_5331, AAW51_5363.
Step 6: New starting compound: 2-Oxobutanoate => (S)-2-Aceto-2-hydroxybutanoate. Pyruvate + 2-Oxobutanoate <=> (S)-2-Aceto-2-hydroxybutanoate + CO2 (R08648, EC 2.2.1.6). Catalysed by acetolactate synthase I/II/III large subunit: AAW51_1803, AAW51_2405, AAW51_2854; acetolactate synthase I/III small subunit: AAW51_1804.
Step 7: (S)-2-Aceto-2-hydroxybutanoate <=> (R)-3-Hydroxy-3-methyl-2-oxopentanoate (R05069, EC 1.1.1.86). Catalysed by ketol-acid reductoisomerase: ilvC.
Step 8: (R)-3-Hydroxy-3-methyl-2-oxopentanoate => (R)-2,3-Dihydroxy-3-methylpentanoate. (R)-2,3-Dihydroxy-3-methylpentanoate + NADP+ <=> (R)-3-Hydroxy-3-methyl-2-oxopentanoate + NADPH + H+ (R05068, EC 1.1.1.86). Catalysed by ketol-acid reductoisomerase: ilvC.
Step 9: (R)-2,3-Dihydroxy-3-methylpentanoate => (S)-3-Methyl-2-oxopentanoic acid. (R)-2,3-Dihydroxy-3-methylpentanoate <=> (S)-3-Methyl-2-oxopentanoic acid + H2O (R05070, EC 4.2.1.9). Catalysed by dihydroxy-acid dehydratase: ilvD.
Step 10: (S)-3-Methyl-2-oxopentanoic acid <=> L-Isoleucine. L-Isoleucine + 2-Oxoglutarate <=> (S)-3-Methyl-2-oxopentanoic acid + L-Glutamate (R02199, EC 2.6.1.42). Catalysed by branched-chain amino acid aminotransferase: AAW51_5331, AAW51_5363.

Lysine biosynthesis, succinyl-DAP pathway, aspartate => lysine (module M00016, complete in this genome)
Step 1: L-Aspartate => 4-Phospho-L-aspartate. ATP + L-Aspartate <=> ADP + 4-Phospho-L-aspartate (R00480, EC 2.7.2.4). Catalysed by aspartate kinase: lysC (AAW51_1981).
Step 2: 4-Phospho-L-aspartate => L-Aspartate 4-semialdehyde. L-Aspartate 4-semialdehyde + Orthophosphate + NADP+ <=> 4-Phospho-L-aspartate + NADPH + H+ (R02291, EC 1.2.1.11). Catalysed by aspartate-semialdehyde dehydrogenase: asd (AAW51_1587).
Step 3: L-Aspartate 4-semialdehyde => (2S,4S)-4-Hydroxy-2,3,4,5-tetrahydrodipicolinate. L-Aspartate 4-semialdehyde + Pyruvate <=> (2S,4S)-4-Hydroxy-2,3,4,5-tetrahydrodipicolinate + H2O (R10147, EC 4.3.3.7). Catalysed by 4-hydroxy-tetrahydrodipicolinate synthase: dapA (AAW51_1694).
Step 4: (2S,4S)-4-Hydroxy-2,3,4,5-tetrahydrodipicolinate => 2,3,4,5-Tetrahydrodipicolinate. 2,3,4,5-Tetrahydrodipicolinate + NAD+ + H2O <=> (2S,4S)-4-Hydroxy-2,3,4,5-tetrahydrodipicolinate + NADH + H+ (R04198, EC 1.17.1.8). Catalysed by 4-hydroxy-tetrahydrodipicolinate reductase: dapB (AAW51_0284). Alternatively: 2,3,4,5-Tetrahydrodipicolinate + NADP+ + H2O <=> (2S,4S)-4-Hydroxy-2,3,4,5-tetrahydrodipicolinate + NADPH + H+ (R04199, EC 1.17.1.8). Catalysed by 4-hydroxy-tetrahydrodipicolinate reductase: dapB.
Step 5: 2,3,4,5-Tetrahydrodipicolinate => N-Succinyl-2-L-amino-6-oxoheptanedioate. Succinyl-CoA + 2,3,4,5-Tetrahydrodipicolinate + H2O <=> CoA + N-Succinyl-2-L-amino-6-oxoheptanedioate (R04365, EC 2.3.1.117). Catalysed by 2,3,4,5-tetrahydropyridine-2,6-dicarboxylate N-succinyltransferase: dapD (AAW51_2574).
Step 6: N-Succinyl-2-L-amino-6-oxoheptanedioate => N-Succinyl-LL-2,6-diaminoheptanedioate. N-Succinyl-LL-2,6-diaminoheptanedioate + 2-Oxoglutarate <=> N-Succinyl-2-L-amino-6-oxoheptanedioate + L-Glutamate (R04475, EC 2.6.1.17). Catalysed by acetylornithine/N-succinyldiaminopimelate aminotransferase: AAW51_3770; N-succinyldiaminopimelate aminotransferase: dapC (AAW51_2575).
Step 7: N-Succinyl-LL-2,6-diaminoheptanedioate => LL-2,6-Diaminoheptanedioate. N-Succinyl-LL-2,6-diaminoheptanedioate + H2O <=> Succinate + LL-2,6-Diaminoheptanedioate (R02734, EC 3.5.1.18). Catalysed by succinyl-diaminopimelate desuccinylase: dapE (AAW51_2572), dapE (AAW51_3425), AAW51_4422.
Step 8: LL-2,6-Diaminoheptanedioate <=> meso-2,6-Diaminoheptanedioate (R02735, EC 5.1.1.7). Catalysed by diaminopimelate epimerase: dapF (AAW51_0947).
Step 9: meso-2,6-Diaminoheptanedioate => L-Lysine. meso-2,6-Diaminoheptanedioate <=> L-Lysine + CO2 (R00451, EC 4.1.1.20). Catalysed by diaminopimelate decarboxylase: lysA (AAW51_0951).

Shikimate pathway, phosphoenolpyruvate + erythrose-4P => chorismate (module M00022, complete in this genome)
Step 1: Phosphoenolpyruvate + D-Erythrose 4-phosphate => 2-Dehydro-3-deoxy-D-arabino-heptonate 7-phosphate. Phosphoenolpyruvate + D-Erythrose 4-phosphate + H2O <=> 2-Dehydro-3-deoxy-D-arabino-heptonate 7-phosphate + Orthophosphate (R01826, EC 2.5.1.54). Catalysed by 3-deoxy-7-phosphoheptulonate synthase: AAW51_0623, AAW51_5535.
Step 2: 2-Dehydro-3-deoxy-D-arabino-heptonate 7-phosphate => 3-Dehydroquinate. 2-Dehydro-3-deoxy-D-arabino-heptonate 7-phosphate <=> 3-Dehydroquinate + Orthophosphate (R03083, EC 4.2.3.4). Catalysed by 3-dehydroquinate synthase: aroB (AAW51_0961).
Step 3: 3-Dehydroquinate => 3-Dehydroshikimate. 3-Dehydroquinate <=> 3-Dehydroshikimate + H2O (R03084, EC 4.2.1.10). Catalysed by 3-dehydroquinate dehydratase II: aroQ (AAW51_1060).
Step 4: 3-Dehydroshikimate => Shikimate. Shikimate + NADP+ <=> 3-Dehydroshikimate + NADPH + H+ (R02413, EC 1.1.1.25). Catalysed by shikimate dehydrogenase: aroE (AAW51_1064).
Step 5: Shikimate => Shikimate 3-phosphate. ATP + Shikimate <=> ADP + Shikimate 3-phosphate (R02412, EC 2.7.1.71). Catalysed by shikimate kinase: AAW51_0960.
Step 6: Shikimate 3-phosphate => 5-O-(1-Carboxyvinyl)-3-phosphoshikimate. Phosphoenolpyruvate + Shikimate 3-phosphate <=> Orthophosphate + 5-O-(1-Carboxyvinyl)-3-phosphoshikimate (R03460, EC 2.5.1.19). Catalysed by 3-phosphoshikimate 1-carboxyvinyltransferase: aroA (AAW51_3731).
Step 7: 5-O-(1-Carboxyvinyl)-3-phosphoshikimate => Chorismate. 5-O-(1-Carboxyvinyl)-3-phosphoshikimate <=> Chorismate + Orthophosphate (R01714, EC 4.2.3.5). Catalysed by chorismate synthase: aroC (AAW51_1760).

Histidine biosynthesis, PRPP => histidine (module M00026, complete in this genome)
Step 1: 5-Phospho-alpha-D-ribose 1-diphosphate => 1-(5-Phospho-D-ribosyl)-ATP. 1-(5-Phospho-D-ribosyl)-ATP + Diphosphate <=> ATP + 5-Phospho-alpha-D-ribose 1-diphosphate (R01071, EC 2.4.2.17). Catalysed by ATP phosphoribosyltransferase: hisG (AAW51_4657); ATP phosphoribosyltransferase regulatory subunit: hisZ (AAW51_2299).
Step 2: 1-(5-Phospho-D-ribosyl)-ATP => Phosphoribosyl-AMP. 1-(5-Phospho-D-ribosyl)-ATP + H2O <=> Phosphoribosyl-AMP + Diphosphate (R04035, EC 3.6.1.31). Catalysed by phosphoribosyl-ATP pyrophosphohydrolase: hisE (AAW51_4649).
Step 3: Phosphoribosyl-AMP => 5-(5-Phospho-D-ribosylaminoformimino)-1-(5-phosphoribosyl)-imidazole-4-carboxamide. Phosphoribosyl-AMP + H2O <=> 5-(5-Phospho-D-ribosylaminoformimino)-1-(5-phosphoribosyl)-imidazole-4-carboxamide (R04037, EC 3.5.4.19). Catalysed by phosphoribosyl-AMP cyclohydrolase: hisI (AAW51_4650).
Step 4: 5-(5-Phospho-D-ribosylaminoformimino)-1-(5-phosphoribosyl)-imidazole-4-carboxamide <=> N-(5'-Phospho-D-1'-ribulosylformimino)-5-amino-1-(5''-phospho-D-ribosyl)-4-imidazolecarboxamide (R04640, EC 5.3.1.16). Catalysed by phosphoribosylformimino-5-aminoimidazole carboxamide ribotide isomerase: hisA (AAW51_4652).
Step 5: N-(5'-Phospho-D-1'-ribulosylformimino)-5-amino-1-(5''-phospho-D-ribosyl)-4-imidazolecarboxamide => D-erythro-1-(Imidazol-4-yl)glycerol 3-phosphate. N-(5'-Phospho-D-1'-ribulosylformimino)-5-amino-1-(5''-phospho-D-ribosyl)-4-imidazolecarboxamide + L-Glutamine <=> D-erythro-1-(Imidazol-4-yl)glycerol 3-phosphate + 1-(5'-Phosphoribosyl)-5-amino-4-imidazolecarboxamide + L-Glutamate (R04558, EC 4.3.2.10). Catalysed by imidazole glycerol-phosphate synthase subunit HisF: hisF (AAW51_4651); imidazole glycerol-phosphate synthase subunit HisH: hisH (AAW51_4653).
Step 6: D-erythro-1-(Imidazol-4-yl)glycerol 3-phosphate => 3-(Imidazol-4-yl)-2-oxopropyl phosphate. D-erythro-1-(Imidazol-4-yl)glycerol 3-phosphate <=> 3-(Imidazol-4-yl)-2-oxopropyl phosphate + H2O (R03457, EC 4.2.1.19). Catalysed by imidazoleglycerol-phosphate dehydratase: hisB (AAW51_4654).
Step 7: 3-(Imidazol-4-yl)-2-oxopropyl phosphate => L-Histidinol phosphate. L-Histidinol phosphate + 2-Oxoglutarate <=> 3-(Imidazol-4-yl)-2-oxopropyl phosphate + L-Glutamate (R03243, EC 2.6.1.9). Catalysed by histidinol-phosphate aminotransferase: hisC (AAW51_4655).
Step 8: L-Histidinol phosphate => L-Histidinol. Reaction R03013. No gene is listed for this step.
Step 9: L-Histidinol => L-Histidinal. L-Histidinol + NAD+ <=> L-Histidinal + NADH + H+ (R03012, EC 1.1.1.23). Catalysed by histidinol dehydrogenase: hisD (AAW51_4656).
Step 10: L-Histidinal => L-Histidine. L-Histidinal + H2O + NAD+ <=> L-Histidine + NADH + H+ (R01163, EC 1.1.1.23). Catalysed by histidinol dehydrogenase: hisD.

Tryptophan biosynthesis, chorismate => tryptophan (module M00023, complete in this genome)
Step 1: Chorismate => Anthranilate. Chorismate + Ammonia <=> Anthranilate + Pyruvate + H2O (R00985, EC 4.1.3.27). Catalysed by anthranilate synthase component I: trpE (AAW51_4938); anthranilate synthase component II: trpG (AAW51_2734), AAW51_3386, trpG (AAW51_4937). Alternatively: Chorismate + L-Glutamine <=> Anthranilate + Pyruvate + L-Glutamate (R00986, EC 4.1.3.27). Catalysed by anthranilate synthase component I: trpE; anthranilate synthase component II: trpG, AAW51_3386.
Step 2: Anthranilate => N-(5-Phospho-D-ribosyl)anthranilate. N-(5-Phospho-D-ribosyl)anthranilate + Diphosphate <=> Anthranilate + 5-Phospho-alpha-D-ribose 1-diphosphate (R01073, EC 2.4.2.18). Catalysed by anthranilate phosphoribosyltransferase: trpD (AAW51_4936).
Step 3: N-(5-Phospho-D-ribosyl)anthranilate <=> 1-(2-Carboxyphenylamino)-1-deoxy-D-ribulose 5-phosphate (R03509, EC 5.3.1.24). Catalysed by phosphoribosylanthranilate isomerase: trpF (AAW51_1590).
Step 4: 1-(2-Carboxyphenylamino)-1-deoxy-D-ribulose 5-phosphate => Indoleglycerol phosphate. 1-(2-Carboxyphenylamino)-1-deoxy-D-ribulose 5-phosphate <=> Indoleglycerol phosphate + CO2 + H2O (R03508, EC 4.1.1.48). Catalysed by indole-3-glycerol phosphate synthase: trpC (AAW51_4935).
Step 5: Indoleglycerol phosphate => L-Tryptophan. L-Serine + Indoleglycerol phosphate <=> L-Tryptophan + D-Glyceraldehyde 3-phosphate + H2O (R02722, EC 4.2.1.20). Catalysed by tryptophan synthase alpha chain: trpA (AAW51_1592); tryptophan synthase beta chain: trpB (AAW51_1591).

Glycolysis, core module involving three-carbon compounds (module M00002, complete in this genome)
Step 1: Glycerone phosphate <=> D-Glyceraldehyde 3-phosphate. D-Glyceraldehyde 3-phosphate <=> Glycerone phosphate (R01015, EC 5.3.1.1). Catalysed by triosephosphate isomerase (TIM): AAW51_1734.
Step 2: D-Glyceraldehyde 3-phosphate <=> 3-Phospho-D-glyceroyl phosphate. D-Glyceraldehyde 3-phosphate + Orthophosphate + NAD+ <=> 3-Phospho-D-glyceroyl phosphate + NADH + H+ (R01061, EC 1.2.1.12). Catalysed by glyceraldehyde 3-phosphate dehydrogenase (phosphorylating): AAW51_0330.
Step 3: 3-Phospho-D-glyceroyl phosphate <=> 3-Phospho-D-glycerate. ATP + 3-Phospho-D-glycerate <=> ADP + 3-Phospho-D-glyceroyl phosphate (R01512, EC 2.7.2.3). Catalysed by phosphoglycerate kinase: AAW51_0935.
Step 4: 3-Phospho-D-glycerate <=> 2-Phospho-D-glycerate. 2-Phospho-D-glycerate <=> 3-Phospho-D-glycerate (R01518, EC 5.4.2.11). Catalysed by 2,3-bisphosphoglycerate-dependent phosphoglycerate mutase: AAW51_1087; 2,3-bisphosphoglycerate-dependent phosphoglycerate mutase: AAW51_0726, gpmB (AAW51_4763).
Step 5: 2-Phospho-D-glycerate <=> Phosphoenolpyruvate. 2-Phospho-D-glycerate <=> Phosphoenolpyruvate + H2O (R00658, EC 4.2.1.11). Catalysed by enolase 1/2/3: AAW51_3282.
Step 6: Phosphoenolpyruvate => Pyruvate. ATP + Pyruvate <=> ADP + Phosphoenolpyruvate (R00200, EC 2.7.1.40). Catalysed by pyruvate kinase: AAW51_0934.

Threonine biosynthesis, aspartate => homoserine => threonine (module M00018, complete in this genome)
Step 1: L-Aspartate => 4-Phospho-L-aspartate. Reaction R00480 (lysC), as in step 1 of module M00016.
Step 2: 4-Phospho-L-aspartate => L-Aspartate 4-semialdehyde. Reaction R02291 (asd), as in step 2 of module M00016.
Step 3: L-Aspartate 4-semialdehyde => L-Homoserine. L-Homoserine + NAD+ <=> L-Aspartate 4-semialdehyde + NADH + H+ (R01773, EC 1.1.1.3). Catalysed by homoserine dehydrogenase: AAW51_2360. Alternatively: L-Homoserine + NADP+ <=> L-Aspartate 4-semialdehyde + NADPH + H+ (R01775, EC 1.1.1.3). Catalysed by homoserine dehydrogenase: AAW51_2360.
Step 4: L-Homoserine => O-Phospho-L-homoserine. ATP + L-Homoserine <=> ADP + O-Phospho-L-homoserine (R01771, EC 2.7.1.39). Catalysed by homoserine kinase type II: thrB2 (AAW51_3853).
Step 5: O-Phospho-L-homoserine => L-Threonine. O-Phospho-L-homoserine + H2O <=> L-Threonine + Orthophosphate (R01466, EC 4.2.3.1). Catalysed by threonine synthase: thrC (AAW51_2361).

Ornithine biosynthesis, glutamate => ornithine (module M00028, complete in this genome)
Step 1: L-Glutamate => N-Acetyl-L-glutamate. Acetyl-CoA + L-Glutamate <=> CoA + N-Acetyl-L-glutamate (R00259, EC 2.3.1.1). Catalysed by glutamate N-acetyltransferase / amino-acid N-acetyltransferase: argJ (AAW51_4630); amino-acid N-acetyltransferase: argAB (AAW51_1990).
Step 2: N-Acetyl-L-glutamate => N-Acetyl-L-glutamate 5-phosphate. ATP + N-Acetyl-L-glutamate <=> ADP + N-Acetyl-L-glutamate 5-phosphate (R02649, EC 2.7.2.8). Catalysed by acetylglutamate kinase: argB (AAW51_4621).
Step 3: N-Acetyl-L-glutamate 5-phosphate => N-Acetyl-L-glutamate 5-semialdehyde. N-Acetyl-L-glutamate 5-semialdehyde + Orthophosphate + NADP+ <=> N-Acetyl-L-glutamate 5-phosphate + NADPH + H+ (R03443, EC 1.2.1.38). Catalysed by N-acetyl-gamma-glutamyl-phosphate reductase: argC (AAW51_4818).
Step 4: N-Acetyl-L-glutamate 5-semialdehyde => N-Acetylornithine. N-Acetylornithine + 2-Oxoglutarate <=> N-Acetyl-L-glutamate 5-semialdehyde + L-Glutamate (R02283, EC 2.6.1.11). Catalysed by acetylornithine/N-succinyldiaminopimelate aminotransferase: AAW51_3770.
Step 5: N-Acetylornithine => L-Ornithine. N-Acetylornithine + L-Glutamate <=> L-Ornithine + N-Acetyl-L-glutamate (R02282, EC 2.3.1.35). Catalysed by glutamate N-acetyltransferase / amino-acid N-acetyltransferase: argJ.

Pentose phosphate pathway, non-oxidative phase, fructose-6P => ribose-5P (module M00007, complete in this genome)
Step 1: D-Fructose 6-phosphate + D-Glyceraldehyde 3-phosphate <=> D-Erythrose 4-phosphate + D-Xylulose 5-phosphate (R01067, EC 2.2.1.1). Catalysed by transketolase: AAW51_0329, AAW51_5061.
Step 2: D-Erythrose 4-phosphate + D-Fructose 6-phosphate <=> Sedoheptulose 7-phosphate + D-Glyceraldehyde 3-phosphate. Sedoheptulose 7-phosphate + D-Glyceraldehyde 3-phosphate <=> D-Erythrose 4-phosphate + D-Fructose 6-phosphate (R08575, EC 2.2.1.2). Catalysed by transaldolase: AAW51_0974.
Step 3: Sedoheptulose 7-phosphate + D-Glyceraldehyde 3-phosphate <=> D-Ribose 5-phosphate + D-Xylulose 5-phosphate (R01641, EC 2.2.1.1). Catalysed by transketolase: AAW51_0329, AAW51_5061.
Step 4: D-Xylulose 5-phosphate <=> D-Ribulose 5-phosphate. D-Ribulose 5-phosphate <=> D-Xylulose 5-phosphate (R01529, EC 5.1.3.1). Catalysed by ribulose-phosphate 3-epimerase: rpe (AAW51_4948).
Step 5: D-Ribulose 5-phosphate <=> D-Ribose 5-phosphate. D-Ribose 5-phosphate <=> D-Ribulose 5-phosphate (R01056, EC 5.3.1.6). Catalysed by ribose 5-phosphate isomerase A: rpiA (AAW51_3176).

Serine biosynthesis, glycerate-3P => serine (module M00020, complete in this genome)
Step 1: 3-Phospho-D-glycerate <=> 3-Phosphonooxypyruvate. 3-Phospho-D-glycerate + NAD+ <=> 3-Phosphonooxypyruvate + NADH + H+ (R01513, EC 1.1.1.95). Catalysed by D-3-phosphoglycerate dehydrogenase / 2-oxoglutarate reductase: serA (AAW51_0294), serA (AAW51_2891).
Step 2: 3-Phosphonooxypyruvate <=> O-Phospho-L-serine. O-Phospho-L-serine + 2-Oxoglutarate <=> 3-Phosphonooxypyruvate + L-Glutamate (R04173, EC 2.6.1.52). Catalysed by phosphoserine aminotransferase: serC (AAW51_3728).
Step 3: O-Phospho-L-serine => L-Serine. O-Phospho-L-serine + H2O <=> L-Serine + Orthophosphate (R00582, EC 3.1.3.3). Catalysed by phosphoserine phosphatase: serB (AAW51_2424).

Phenylalanine biosynthesis, chorismate => phenylpyruvate => phenylalanine (module M00024, complete in this genome)
Step 1: Chorismate <=> Prephenate (R01715, EC 5.4.99.5). Catalysed by chorismate mutase / prephenate dehydratase: pheA (AAW51_3729).
Step 2: Prephenate => Phenylpyruvate. Prephenate <=> Phenylpyruvate + H2O + CO2 (R01373, EC 4.2.1.51). Catalysed by chorismate mutase / prephenate dehydratase: pheA.
Step 3: Phenylpyruvate => L-Phenylalanine. L-Phenylalanine + 2-Oxoglutarate <=> Phenylpyruvate + L-Glutamate (R00694, EC 2.6.1.57, 2.6.1.9). Catalysed by histidinol-phosphate aminotransferase: hisC; aromatic-amino-acid transaminase: tyrB (AAW51_3237), tyrB (AAW51_5345).

Tyrosine biosynthesis, chorismate => HPP => tyrosine (module M00025, complete in this genome)
Step 1: Chorismate => Prephenate. Reaction R01715 (pheA), as in step 1 of module M00024.
Step 2: Prephenate => 3-(4-Hydroxyphenyl)pyruvate. Prephenate + NAD+ <=> 3-(4-Hydroxyphenyl)pyruvate + CO2 + NADH + H+ (R01728, EC 1.3.1.12). Catalysed by prephenate dehydrogenase: tyrA2 (AAW51_3730).
Step 3: 3-(4-Hydroxyphenyl)pyruvate => L-Tyrosine. L-Tyrosine + 2-Oxoglutarate <=> 3-(4-Hydroxyphenyl)pyruvate + L-Glutamate (R00734, EC 2.6.1.57, 2.6.1.9). Catalysed by histidinol-phosphate aminotransferase: hisC; aromatic-amino-acid transaminase: tyrB.

Citrate cycle, first carbon oxidation, oxaloacetate => 2-oxoglutarate (module M00010, complete in this genome)
Step 1: Oxaloacetate + Acetyl-CoA => Citrate. Citrate + CoA <=> Acetyl-CoA + H2O + Oxaloacetate (R00351, EC 2.3.3.1, 2.3.3.5). Catalysed by citrate synthase: AAW51_1583; 2-methylcitrate synthase: prpC (AAW51_3456).
Step 2: Citrate => Isocitrate. Citrate <=> cis-Aconitate + H2O (R01325, EC 4.2.1.3). Catalysed by aconitate hydratase 2 / 2-methylisocitrate dehydratase: acnB (AAW51_1573); aconitate hydratase A / 2-methylisocitrate dehydratase: AAW51_1570. Then: Isocitrate <=> cis-Aconitate + H2O (R01900, EC 4.2.1.3). Catalysed by aconitate hydratase 2 / 2-methylisocitrate dehydratase: acnB; aconitate hydratase A / 2-methylisocitrate dehydratase: AAW51_1570. Alternatively: Citrate <=> Isocitrate (R01324, EC 4.2.1.3). Catalysed by aconitate hydratase 2 / 2-methylisocitrate dehydratase: acnB; aconitate hydratase A / 2-methylisocitrate dehydratase: AAW51_1570.
Step 3: Isocitrate => 2-Oxoglutarate. Isocitrate + NADP+ <=> Oxalosuccinate + NADPH + H+ (R01899, EC 1.1.1.42). Catalysed by isocitrate dehydrogenase: AAW51_1968. Then: Oxalosuccinate <=> 2-Oxoglutarate + CO2 (R00268, EC 1.1.1.42). Catalysed by isocitrate dehydrogenase: AAW51_1968. Alternatively: Isocitrate + NADP+ <=> 2-Oxoglutarate + CO2 + NADPH + H+ (R00267, EC 1.1.1.42). Catalysed by isocitrate dehydrogenase: AAW51_1968.

Proline biosynthesis, glutamate => proline (module M00015, complete in this genome)
Step 1: L-Glutamate => L-Glutamyl 5-phosphate. ATP + L-Glutamate <=> ADP + L-Glutamyl 5-phosphate (R00239, EC 2.7.2.11). Catalysed by glutamate 5-kinase: proB (AAW51_4604).
Step 2: L-Glutamyl 5-phosphate => L-Glutamate 5-semialdehyde. L-Glutamate 5-semialdehyde + Orthophosphate + NADP+ <=> L-Glutamyl 5-phosphate + NADPH + H+ (R03313, EC 1.2.1.41). Catalysed by glutamate-5-semialdehyde dehydrogenase: proA (AAW51_0340).
Step 3: L-Glutamate 5-semialdehyde => (S)-1-Pyrroline-5-carboxylate. L-Glutamate 5-semialdehyde <=> (S)-1-Pyrroline-5-carboxylate + H2O (R03314). Non-enzymatic.
Step 4: (S)-1-Pyrroline-5-carboxylate => L-Proline. L-Proline + NADP+ <=> (S)-1-Pyrroline-5-carboxylate + NADPH + H+ (R01251, EC 1.5.1.2). Catalysed by pyrroline-5-carboxylate reductase: AAW51_5414.

Arginine biosynthesis, ornithine => arginine (module M00844, complete in this genome)
Step 1: Carbamoyl phosphate + L-Ornithine => L-Citrulline. Carbamoyl phosphate + L-Ornithine <=> Orthophosphate + L-Citrulline (R01398, EC 2.1.3.3). Catalysed by ornithine carbamoyltransferase: AAW51_2796, AAW51_3771.
Step 2: L-Citrulline + L-Aspartate => N-(L-Arginino)succinate. ATP + L-Citrulline + L-Aspartate <=> AMP + Diphosphate + N-(L-Arginino)succinate (R01954, EC 6.3.4.5). Catalysed by argininosuccinate synthase: argG (AAW51_3054).
Step 3: N-(L-Arginino)succinate => L-Arginine + Fumarate. N-(L-Arginino)succinate <=> Fumarate + L-Arginine (R01086, EC 4.3.2.1). Catalysed by argininosuccinate lyase: argH (AAW51_1407).

Cysteine biosynthesis, serine => cysteine (module M00021, complete in this genome)
Step 1: L-Serine => O-Acetyl-L-serine. L-Serine + Acetyl-CoA <=> O-Acetyl-L-serine + CoA (R00586, EC 2.3.1.30). Catalysed by serine O-acetyltransferase: cysE (AAW51_3206), cysE (AAW51_3273), AAW51_4226.
Step 2: O-Acetyl-L-serine + Hydrogen sulfide => L-Cysteine. O-Acetyl-L-serine + Hydrogen sulfide <=> L-Cysteine + Acetate (R00897, EC 2.5.1.47). Catalysed by cysteine synthase: cysK (AAW51_1782), cysK (AAW51_2782).

Cysteine biosynthesis, homocysteine + serine => cysteine (module M00338, complete in this genome)
Step 1: L-Serine + L-Homocysteine => L-Cystathionine. L-Serine + L-Homocysteine <=> L-Cystathionine + H2O (R01290, EC 4.2.1.22). Catalysed by cystathionine beta-synthase: AAW51_3492.
Step 2: L-Cystathionine => L-Cysteine. L-Cystathionine + H2O <=> L-Cysteine + Ammonia + 2-Oxobutanoate (R01001, EC 4.4.1.1). Catalysed by cystathionine gamma-lyase: AAW51_3491.

Methionine biosynthesis, aspartate => homoserine => methionine (module M00017, partly present)
Step 1: L-Aspartate => 4-Phospho-L-aspartate. Reaction R00480 (lysC), as in step 1 of module M00016.
Step 2: 4-Phospho-L-aspartate => L-Aspartate 4-semialdehyde. Reaction R02291 (asd), as in step 2 of module M00016.
Step 3: L-Aspartate 4-semialdehyde => L-Homoserine. Reaction R01773 (AAW51_2360), as in step 3 of module M00018. Alternatively: Reaction R01775 (AAW51_2360), as in step 3 of module M00018.
Step 4: L-Homoserine => O-Succinyl-L-homoserine. Succinyl-CoA + L-Homoserine <=> CoA + O-Succinyl-L-homoserine (R01777, EC 2.3.1.46). Catalysed by homoserine O-acetyltransferase/O-succinyltransferase: metX (AAW51_0244).
Step 5: O-Succinyl-L-homoserine => L-Cystathionine. Reaction R03260. No gene is listed for this step.
Step 6: From the product of step 3: L-Homoserine => O-Phospho-L-homoserine. Reaction R01771 (thrB2), as in step 4 of module M00018.
Step 7: O-Phospho-L-homoserine => L-Cystathionine. Reaction R13363. No gene is listed for this step.
Step 8: L-Cystathionine => L-Homocysteine. L-Cystathionine + H2O <=> L-Homocysteine + Ammonia + Pyruvate (R01286, EC 4.4.1.13). Catalysed by cysteine-S-conjugate beta-lyase: metC (AAW51_2493).
Step 9: L-Homocysteine => L-Methionine. 5-Methyltetrahydrofolate + L-Homocysteine <=> Tetrahydrofolate + L-Methionine (R00946, EC 2.1.1.13). Catalysed by 5-methyltetrahydrofolate--homocysteine methyltransferase: AAW51_5075, metH (AAW51_5078). Alternatively: 5-Methyltetrahydropteroyltri-L-glutamate + L-Homocysteine <=> Tetrahydropteroyltri-L-glutamate + L-Methionine (R04405, EC 2.1.1.14). Catalysed by 5-methyltetrahydropteroyltriglutamate--homocysteine methyltransferase: metE (AAW51_2886).

Isoleucine biosynthesis, pyruvate => 2-oxobutanoate (module M00535, partly present)
Step 1: Pyruvate => (R)-2-Methylmalate. Reaction R07399. No gene is listed for this step.
Step 2: (R)-2-Methylmalate => 2-Methylmaleate. (R)-2-Methylmalate <=> 2-Methylmaleate + H2O (R03896, EC 4.2.1.35). Catalysed by 3-isopropylmalate/(R)-2-methylmalate dehydratase large subunit: leuC (AAW51_1584); 3-isopropylmalate/(R)-2-methylmalate dehydratase small subunit: leuD (AAW51_1585).
Step 3: 2-Methylmaleate => D-erythro-3-Methylmalate. 2-Methylmaleate + H2O <=> D-erythro-3-Methylmalate (R03898, EC 4.2.1.35). Catalysed by 3-isopropylmalate/(R)-2-methylmalate dehydratase large subunit: leuC; 3-isopropylmalate/(R)-2-methylmalate dehydratase small subunit: leuD.
Step 4: D-erythro-3-Methylmalate => 2-Oxobutanoate. 2-Oxobutanoate + CO2 + NADH + H+ <=> D-erythro-3-Methylmalate + NAD+ (R00994, EC 1.1.1.85). Catalysed by 3-isopropylmalate dehydrogenase: leuB (AAW51_1586).

Further reactions
* L-Threonine => 2-Oxobutanoate. L-Threonine <=> 2-Oxobutanoate + Ammonia (R00996, EC 4.3.1.19). Catalysed by threonine dehydratase: AAW51_4782, AAW51_4857.
* L-Methionine => S-Adenosyl-L-methionine. Orthophosphate + Diphosphate + S-Adenosyl-L-methionine <=> ATP + L-Methionine + H2O (R00177, EC 2.5.1.6). Catalysed by S-adenosylmethionine synthetase: metK (AAW51_0944).
* S-Adenosyl-L-homocysteine => S-Ribosyl-L-homocysteine. S-Adenosyl-L-homocysteine + H2O <=> S-Ribosyl-L-homocysteine + Adenine (R00194, EC 3.2.2.9). Catalysed by adenosylhomocysteine nucleosidase: mtnN (AAW51_0197), mtnN (AAW51_3575).
* L-Arginine => L-Ornithine + Urea. L-Arginine + H2O <=> L-Ornithine + Urea (R00551, EC 3.5.3.1). Catalysed by arginase: AAW51_1272.
* D-Fructose 1,6-bisphosphate <=> D-Glyceraldehyde 3-phosphate. D-Fructose 1,6-bisphosphate <=> Glycerone phosphate + D-Glyceraldehyde 3-phosphate (R01068, EC 4.1.2.13). Catalysed by fructose-bisphosphate aldolase, class II: AAW51_0932; fructose-bisphosphate aldolase, class I: AAW51_0205.
* Prephenate => L-Arogenate. Oxaloacetate + L-Arogenate <=> L-Aspartate + Prephenate (R01731, EC 2.6.1.57). Catalysed by aromatic-amino-acid transaminase: tyrB.
* L-Arogenate => L-Phenylalanine. L-Arogenate <=> L-Phenylalanine + H2O + CO2 (R00691, EC 4.2.1.51). Catalysed by chorismate mutase / prephenate dehydratase: pheA.
* D-Ribose 5-phosphate => 5-Phospho-alpha-D-ribose 1-diphosphate. ATP + D-Ribose 5-phosphate <=> AMP + 5-Phospho-alpha-D-ribose 1-diphosphate (R01049, EC 2.7.6.1). Catalysed by ribose-phosphate pyrophosphokinase: AAW51_1034.
* L-Aspartate 4-semialdehyde => L-2,4-Diaminobutanoate. L-Glutamate + L-Aspartate 4-semialdehyde <=> 2-Oxoglutarate + L-2,4-Diaminobutanoate (R06977, EC 2.6.1.76). Catalysed by diaminobutyrate-2-oxoglutarate transaminase: AAW51_2717, AAW51_2718, AAW51_2781.
* 3-Methyl-2-oxobutanoic acid => alpha-Isopropylmalate. alpha-Isopropylmalate + CoA <=> Acetyl-CoA + 3-Methyl-2-oxobutanoic acid + H2O (R01213, EC 2.3.3.13). Catalysed by 2-isopropylmalate synthase: leuA (AAW51_1807), leuA (AAW51_4994).
* alpha-Isopropylmalate => (2R,3S)-3-Isopropylmalate. (2R,3S)-3-Isopropylmalate <=> alpha-Isopropylmalate (R10170, EC 4.2.1.33). Catalysed by 3-isopropylmalate/(R)-2-methylmalate dehydratase large subunit: leuC; 3-isopropylmalate/(R)-2-methylmalate dehydratase small subunit: leuD.
* (2R,3S)-3-Isopropylmalate => 4-Methyl-2-oxopentanoate. (2R,3S)-3-Isopropylmalate + NAD+ <=> 4-Methyl-2-oxopentanoate + CO2 + NADH + H+ (R10052, EC 1.1.1.85). Catalysed by 3-isopropylmalate dehydrogenase: leuB.
* L-Aspartate => L-Asparagine. ATP + L-Aspartate + L-Glutamine + H2O <=> AMP + Diphosphate + L-Asparagine + L-Glutamate (R00578, EC 6.3.5.4). Catalysed by asparagine synthase (glutamine-hydrolysing): asnB (AAW51_4427).
* L-Glutamate => L-Glutamine. ATP + L-Glutamate + Ammonia <=> ADP + Orthophosphate + L-Glutamine (R00253, EC 6.3.1.2). Catalysed by glutamine synthetase: glnA (AAW51_2985).
* L-Glutamine => L-Glutamate. 2 L-Glutamate + NADP+ <=> L-Glutamine + 2-Oxoglutarate + NADPH + H+ (R00114, EC 1.4.1.13). Catalysed by glutamate synthase (NADPH) large chain: gltB (AAW51_0964); glutamate synthase (NADPH) small chain: gltD (AAW51_0965).
* L-Threonine <=> Glycine. L-Threonine <=> Glycine + Acetaldehyde (R00751, EC 4.1.2.48). Catalysed by threonine aldolase: ltaE (AAW51_1775).
* Glycine <=> L-Serine. 5,10-Methylenetetrahydrofolate + Glycine + H2O <=> Tetrahydrofolate + L-Serine (R00945, EC 2.1.2.1). Catalysed by glycine hydroxymethyltransferase: glyA (AAW51_0369), glyA (AAW51_1451).
* L-Serine => Pyruvate. L-Serine <=> Pyruvate + Ammonia (R00220, EC 4.3.1.17, 4.3.1.19). Catalysed by L-serine dehydratase: AAW51_1773; threonine dehydratase: AAW51_4782, AAW51_4857.
* 2-Oxoglutarate <=> L-Glutamate. L-Alanine + 2-Oxoglutarate <=> Pyruvate + L-Glutamate (R00258, EC 2.6.1.2). Catalysed by alanine-synthesizing transaminase: alaA (AAW51_2359).
* (S)-1-Pyrroline-5-carboxylate => L-Proline. L-Proline + NAD+ <=> (S)-1-Pyrroline-5-carboxylate + NADH + H+ (R01248, EC 1.5.1.2). Catalysed by pyrroline-5-carboxylate reductase: AAW51_5414.
* O-Phospho-L-serine => L-Cysteine. O-Phospho-L-serine + Hydrogen sulfide <=> L-Cysteine + Orthophosphate (R07274, EC 2.5.1.47). Catalysed by cysteine synthase: cysK.
* L-Phenylalanine => L-Tyrosine. Tetrahydrobiopterin + L-Phenylalanine + Oxygen <=> Dihydrobiopterin + L-Tyrosine + H2O (R01795, EC 1.14.16.1). Catalysed by phenylalanine-4-hydroxylase: phhA (AAW51_4751).
* O-Acetyl-L-serine => S-Sulfo-L-cysteine. O-Acetyl-L-serine + Thiosulfate <=> S-Sulfo-L-cysteine + Acetate (R03132, EC 2.5.1.144). Catalysed by S-sulfo-L-cysteine synthase (O-acetyl-L-serine-dependent): cysM (AAW51_3874).
* L-Histidinol => L-Histidine. L-Histidinol + 2 NAD+ + H2O <=> L-Histidine + 2 NADH + 2 H+ (R01158, EC 1.1.1.23). Catalysed by histidinol dehydrogenase: hisD.
* L-Leucine <=> 4-Methyl-2-oxopentanoate. L-Leucine + 2-Oxoglutarate <=> 4-Methyl-2-oxopentanoate + L-Glutamate (R01090, EC 2.6.1.42). Catalysed by branched-chain amino acid aminotransferase: AAW51_5331, AAW51_5363.

Modules complete in this genome
* Valine/isoleucine biosynthesis, pyruvate => valine / 2-oxobutanoate => isoleucine (M00019)
* Serine biosynthesis, glycerate-3P => serine (M00020)
* Cysteine biosynthesis, serine => cysteine (M00021)
* Shikimate pathway, phosphoenolpyruvate + erythrose-4P => chorismate (M00022)
* Tryptophan biosynthesis, chorismate => tryptophan (M00023)
* Phenylalanine biosynthesis, chorismate => phenylpyruvate => phenylalanine (M00024)
* Tyrosine biosynthesis, chorismate => HPP => tyrosine (M00025)
* Histidine biosynthesis, PRPP => histidine (M00026)
* Ornithine biosynthesis, glutamate => ornithine (M00028)
* Cysteine biosynthesis, homocysteine + serine => cysteine (M00338)
* Citrate cycle, first carbon oxidation, oxaloacetate => 2-oxoglutarate (M00010)
* Glycolysis, core module involving three-carbon compounds (M00002)
* PRPP biosynthesis, ribose-5P => PRPP (M00005)
* Pentose phosphate pathway, non-oxidative phase, fructose-6P => ribose-5P (M00007)
* Proline biosynthesis, glutamate => proline (M00015)
* Lysine biosynthesis, succinyl-DAP pathway, aspartate => lysine (M00016)
* Threonine biosynthesis, aspartate => homoserine => threonine (M00018)
* Isoleucine biosynthesis, threonine => 2-oxobutanoate => isoleucine (M00570)
* Leucine biosynthesis, 2-oxoisovalerate => 2-oxoisocaproate (M00432)
* Arginine biosynthesis, ornithine => arginine (M00844)
